Organism: Saccharomyces cerevisiae S288C
Source: YMDB

## Proteins
Probable 1-acyl-sn-glycerol-3-phosphate acyltransferase (SLC1, YDL052C, P33333); Glycerol-3-phosphate O-acyltransferase 1 (GPT1, YBL011W, P32784); Glycerol-3-phosphate O-acyltransferase 2 (GPT2, YKR067W, P36148); Lysophospholipid acyltransferase (ALE1, YOR175C, Q08548); CDP-diacylglycerol--glycerol-3-phosphate 3-phosphatidyltransferase (PGS1, YCL004W, P25578); Phosphatidate cytidylyltransferase (CDS1, YBR029C, P38221); Cardiolipin synthase (CRD1, YDL142C, Q07560); Lipase 5 (TGL5, YOR081C, Q12043); Lipase 4 (TGL4, YKR089C, P36165); Phosphatidylglycerophosphatase GEP4, mitochondrial (GEP4, YHR100C, P38812); Taz1p (N1NWI7); Cld1p (N1P9W4); Mitochondrial distribution and morphology protein 35 (MDM35, YKL053C-A, O60200); Mitochondrial distribution and morphology protein 10 (MDM10, YAL010C, P18409); Maintenance of mitochondrial morphology protein 1 (MMM1, YLL006W, P41800); Mitochondrial distribution and morphology protein 34 (MDM34, YGL219C, P53083); Phosphatidate cytidylyltransferase, mitochondrial (TAM41, YGR046W, P53230); Protein UPS1, mitochondrial (UPS1, YLR193C, Q05776); Lysophosphatidic acid:oleoyl-CoA acyltransferase 1 (LOA1, YPR139C, Q06508); Mitochondrial distribution and morphology protein 12 (MDM12, YOL009C, Q92328)

## Metabolites
Coenzyme A; Glycerol 3-phosphate; Pyrophosphate; LPA(16:0/0:0); Cytidine triphosphate; Palmityl-CoA; Dihydroxyacetone phosphate; Cytidine monophosphate; NADPH; NADP; hexadec-2-enoyl-CoA; palmitoyl-CoA; hydron; water; phosphate; PA(16:0/16:1(9Z)); CL(14:0/15:0/15:0/16:1(9Z)); 1-MLCL(0:0/15:0/15:0/16:1(9Z)); 2-MLCL(15:0/15:0/16:1(9Z)/0:0); CDP-DG(14:0/15:0); CDP-DG(15:0/16:1(9Z)); PA(14:0/15:0); PGP(14:0/15:0); PG(14:0/15:0); Glycerone phosphate

## Reactions of these enzymes among the pathway's metabolites
1. PA(14:0/15:0) + Hydrogen Ion + Cytidine triphosphate => Pyrophosphate + CDP-DG(14:0/15:0); enzyme: Phosphatidate cytidylyltransferase (CDS1), Phosphatidate cytidylyltransferase, mitochondrial (TAM41)
2. CDP-DG(14:0/15:0) + Glycerol 3-phosphate => PGP(14:0/15:0) + Hydrogen Ion + Cytidine monophosphate; enzyme: CDP-diacylglycerol--glycerol-3-phosphate 3-phosphatidyltransferase (PGS1)
3. PGP(14:0/15:0) + Water => Phosphate + PG(14:0/15:0); enzyme: Phosphatidylglycerophosphatase GEP4, mitochondrial (GEP4)
4. PG(14:0/15:0) + CDP-DG(15:0/16:1(9Z)) => Cytidine monophosphate + Hydrogen Ion + CL(14:0/15:0/15:0/16:1(9Z)); enzyme: Cardiolipin synthase (CRD1)
5. CL(14:0/15:0/15:0/16:1(9Z)) => 1-MLCL(0:0/15:0/15:0/16:1(9Z)); enzyme: Cld1p (N1P9W4)
6. 2-MLCL(15:0/15:0/16:1(9Z)/0:0) => CL(14:0/15:0/15:0/16:1(9Z)); enzyme: Taz1p (N1NWI7)

Pathway: Cardiolipin Biosynthesis CL(14:0/15:0/15:0/16:1(9Z)) (PW008675)